# 1-Acyl-sn-glycero-3-phosphoethanolamine (N-C12:0) metabolism (SMP0698879)

Organism: Yersinia bercovieri
Category: Metabolite Pathway / Metabolic
Propagated by homology from SMP0652505

## Summary
The metabolism of 1-Acyl-sn-glycero-3-phosphoethanolamine compounds represents a tightly coordinated sequence of biosynthetic and degradative processes that connect lipid metabolism with central carbon pathways such as glycolysis. The pathway typically begins with the formation of glycerol 3-phosphate, generated through the NADPH-dependent reduction of dihydroxyacetone phosphate (DHAP) by glycerol-3-phosphate dehydrogenase, linking the lipid pathway to glycolytic intermediates. This glycerol 3-phosphate then serves as a foundational scaffold for phospholipid biosynthesis. In the first acylation step, glycerol-3-phosphate acyltransferase transfers an acyl group from a corresponding acyl-CoA (such as lauroyl-, myristoyl-, or palmitoyl-CoA) to the sn-1 position, producing a lysophosphatidic acid (LysoPA) species. A second acyl chain, typically unsaturated, is added at the sn-2 position by 1-acylglycerol-3-phosphate O-acyltransferase, forming a fully acylated phosphatidic acid (PA). This PA is then activated by CDP-diglyceride synthetase using cytidine triphosphate (CTP) to yield CDP-diacylglycerol (CDP-DG), a key intermediate in the biosynthesis of phospholipids. Through the action of phosphatidylserine synthase, L-serine is incorporated to form phosphatidylserine (PS), which is subsequently decarboxylated by phosphatidylserine decarboxylase to produce phosphatidylethanolamine (PE). This PE can then undergo N-acylation of its ethanolamine headgroup, catalyzed by phospholipase A1, which transfers an additional acyl group (often saturated) from an acyl-CoA to form 1-Acyl-sn-glycero-3-phosphoethanolamine (N-acyl-PE). At this point, the N-acyl-PE molecule may function as a membrane-associated signaling or structural lipid. However, it can also be routed back into central metabolism. Glycerophosphoryl diester phosphodiesterase hydrolyzes the compound to yield 1-acyl-sn-glycerol 3-phosphate, ethanolamine, and a proton. The liberated ethanolamine is further catabolized by ethanolamine ammonia-lyase, which converts it into acetaldehyde and ammonia. Acetaldehyde is then oxidized by acetaldehyde dehydrogenase in the presence of NAD⁺ and Coenzyme A to form acetyl-CoA, a core metabolic intermediate that feeds directly into the TCA cycle or glycolysis via the acetyl-CoA.